draft (petemeng/metagenomics-best-practices), a genome-scale metabolic model of an organism or community that the file does not name: subsystems with one or two reactions
The model file names no subsystems; reactions are grouped by the subsystem or pathway that their identifiers have in BiGG, VMH, KEGG or MetaCyc, so a group may be only a fragment of its pathway.

1. 2 succinyl 6 hydroxy 2 4 cyclohexadiene 1 carboxylate synthase, EC 2.2.1.9, 2.5.1.64, 4.1.1.71, 4.1.3.-, 4.2.99.20
   2-Oxoglutarate + H+ + Isochorismate <=> 2-Succinyl-6-hydroxy-2,4-cyclohexadiene-1-carboxylate + CO2 + Pyruvate  (cytosol)
2. AMMQLT8_2
   2-Demethylmenaquinol 8 + S-Adenosyl-L-methionine => S-Adenosyl-L-homocysteine + 3 H+ + Menaquinone 8  (cytosol)
Subsystem: Ubiquinone and other terpenoid-quinone biosynthesis

1. Acetoin dehydrogenase
   R Acetoin + CoA + NAD+ => Acetaldehyde + Acetyl-CoA + H+ + NADH  (cytosol)
   Genes: SGB_008__k141_42045_8 and SGB_008__k141_7536_1
Subsystem: Alternate Carbon, Butanediol Metabolism

1. 4 amino 5 hydroxymethyl 2 methylpyrimidine synthetase
   5-amino-1-(5-phospho-D-ribosyl)imidazole + 2 H+ => 4-Amino-5-hydroxymethyl-2-methylpyrimidine + Glycolaldehyde + Phosphate  (cytosol)
   Genes: SGB_008__k141_46870_1
2. Thiamin phosphatase, EC 3.1.3.2
   H2O + Thiamin monophosphate => Phosphate + Thiamin  (cytosol)
Subsystem: Thiamine metabolism

1. Phosphoribosylaminoimidazole carboxylase  ATP dependent
   5-amino-1-(5-phospho-D-ribosyl)imidazole + ATP + CO2 + H2O => 5-amino-1-(5-phospho-D-ribosyl)imidazole-4-carboxylate + ADP + 2 H+ + Phosphate  (cytosol)
Subsystem: Purine metabolism (De novo)

1. Alcohol dehydrogenase  glycerol  NADP, EC 1.1.1.2, 1.1.1.21, 1.1.1.372, 1.1.1.72
   D-Glyceraldehyde + H+ + NADPH <=> Glycerol + NADP+  (cytosol)
   Genes: SGB_008__k141_34898_6
Subsystem: Glycerolipid metabolism

1. SAMU3
   S-Adenosyl-L-methionine + 7 H+ + Uroporphyrinogen III => S-Adenosyl-L-homocysteine + Precorrin-1  (cytosol)
   Genes: SGB_008__k141_7833_5
2. ALMPC
   S-Adenosyl-L-methionine + Precorrin-1 => S-Adenosyl-L-homocysteine + Dihydrosirohydrochlorin + 8 H+  (cytosol)
   Genes: SGB_008__k141_7833_5
Subsystem: Vitamin B12 and protoheme metabolism

1. Amidase, EC 3.5.1.4
   Acetamide + H2O => Acetate + Ammonium  (cytosol)
   Genes: SGB_008__k141_43243_7
Subsystem: Other Amino Acid Metabolism

1. Anthranilate synthase 2, EC 4.1.3.27
   Chorismate + Ammonium => Anthranilate + H2O + H+ + Pyruvate  (cytosol)
   Genes: SGB_008__k141_23018_2
2. L-Arogenate hydro-lyase, EC 4.2.1.51, 4.2.1.91
   L-Arogenate => CO2 + H2O + L-Phenylalanine  (cytosol)
   Genes: SGB_008__k141_37288_3
Subsystem: Phenylalanine, tyrosine and tryptophan biosynthesis

1. ATP:pantetheine-4'-phosphate adenylyltransferase, EC 2.7.7.3
   ATP + H+ + Pantetheine 4'-phosphate => Dephospho-CoA + Diphosphate  (cytosol)
Subsystem: Cofactor and Prosthetic Group Biosynthesis, Pantothenate and CoA Biosynthesis

1. L-aspartate oxidase, EC 1.4.1.21
   L-Aspartate + NAD+ => 2 H+ + Iminoaspartate + NADH  (cytosol)
   Genes: SGB_008__k141_57653_2
2. NAPRTase (rev), EC 2.4.2.11
   H+ + Nicotinate + 5-Phospho-alpha-D-ribose 1-diphosphate <=> Nicotinate D-ribonucleotide + Diphosphate  (cytosol)
   Genes: SGB_008__k141_33930_3
Subsystem: Nicotinate and nicotinamide metabolism

1. Biotin synthase, EC 2.8.1.6
   Dethiobiotin + 2 Sulfur => Biotin + Hydrogen sulfide  (cytosol)
Subsystem: Coenzymes and prosthetic groups

1. CO2FO
   Carbon monoxide + Oxidized ferredoxin + H2O => CO2 + Reduced ferredoxin + 2 H+  (cytosol)
Subsystem: Oxidoreduction of electron transfer metabolites

1. L-cysteine, EC 4.2.1.22, 4.4.1.1
   Hydrogen sulfide + L-Serine <=> L-Cysteine + H2O  (cytosol)
   Genes: SGB_008__k141_4428_3
Subsystem: Glycine, serine and threonine metabolism

1. PG160 desaturase  pg C160  pg C161d9
   2 H+ + 2 NADPH + 2 O2 + Phosphatidylglycerol (dihexadecanoyl, n-C16:0) => 4 H2O + 2 NADP+ + Phosphatidylglycerol (dihexadec-9-enoyl, n-C16:1)  (cytosol)
Subsystem: Fatty acid biosynthesis

1. 2 5 diamino 6 ribitylamino 4 3H  pyrimidinone 5  phosphate deaminase
   2 5 diamino 6 ribitylamino 4 3H pyrimidinone 5 phosphate + H2O + H+ => 5-Amino-6-(5'-phosphoribitylamino)uracil + Ammonium  (cytosol)
2. GTP cyclohydrolase II
   GTP + 3 H2O => 2 5 Diamino 6 hydroxy 4 5 phosphoribosylamino pyrimidine + Formate + 2 H+ + Diphosphate  (cytosol)
Subsystem: Riboflavin metabolism

1. 3 hydroxyacyl CoA dehydrogenase  acetoacetyl CoA, EC 1.1.1.35
   Acetoacetyl-CoA + H+ + NADH <=> S 3 Hydroxybutyryl CoA + NAD+  (cytosol)
   Genes: SGB_008__k141_1039_3
2. 3 hydroxyacyl CoA dehydratase  3 hydroxybutanoyl CoA, EC 4.2.1.150, 4.2.1.17, 4.2.1.55
   S 3 Hydroxybutyryl CoA <=> Crotonoyl-CoA + H2O  (cytosol)
Subsystem: Lipids

1. Fatty acid  CoA ligase  tetradecanoate
   ATP + CoA + Tetradecanoate (n-C14:0) => AMP + Diphosphate + Tetradecanoyl-CoA (n-C14:0CoA)  (cytosol)
   Genes: SGB_008__k141_14833_1
2. HBCH
   (S)-3-Hydroxybutanoyl-CoA + 4 H+ => Crotonyl-CoA + H2O  (cytosol)
Subsystem: Fatty Acid Degradation

1. FAD_14
   CoA + FAD + H2O + NAD+ + Octadecenoyl-CoA (n-C18:1CoA) => Acetyl-CoA + FADH2 + H+ + Hexadecenoyl-CoA (n-C16:1CoA) + NADH  (cytosol)
Subsystem: Beta oxidation of unsaturated fatty acids

1. Formaldehyde dismutase
   2 Formaldehyde + H2O => Formate + H+ + Methanol  (cytosol)
Subsystem: Formaldehyde Metabolism

1. Ferripyoverdine complex formation  P putida KT2440 specific
   Iron (Fe3+) + Pyoverdine P putida specific <=> Ferrypyoverdine P putida KT2440 specific  (extracellular space)
   Genes: none (spontaneous)
Subsystem: Iron uptake and metabolism

1. Beta-fructofuranosidase
   H2O + Alpha,alpha'-Trehalose 6-phosphate <=> D-Fructose + D-Glucose 6-phosphate  (cytosol)
Subsystem: Starch and sucrose metabolism

1. Ferredoxin---NADP+ reductase, EC 1.18.1.2
   2 Reduced ferredoxin + H+ + NADP+ <=> 2 Oxidized ferredoxin + NADPH  (cytosol)
Subsystem: Photosynthesis

1. Farnesyltranstransferase, EC 2.5.1.29
   Farnesyl diphosphate + Isopentenyl diphosphate => Geranylgeranyl diphosphate + Diphosphate  (cytosol)
   Genes: SGB_008__k141_21201_2 or SGB_008__k141_43253_2
2. Hydroxymethylglutaryl CoA synthase, EC 2.3.3.10
   Acetoacetyl-CoA + Acetyl-CoA + H2O => CoA + H+ + Hydroxymethylglutaryl CoA  (cytosol)
   Genes: SGB_008__k141_4498_3
Subsystem: Cholesterol metabolism

1. Galactose 1 phosphate uridylyltransferase, EC 2.7.7.10, 2.7.7.64
   Alpha-D-Galactose 1-phosphate + H+ + UTP <=> Diphosphate + UDPgalactose  (cytosol)
Subsystem: Galactose metabolism

1. Glutaminase, EC 1.4.1.13, 1.4.7.1, 3.5.1.2, 3.5.1.38, 4.3.3.6, 6.3.4.2, 6.3.5.2, 6.3.5.4, 6.3.5.5
   L-Glutamine + H2O => L-Glutamate + Ammonium  (cytosol)
   Genes: SGB_008__k141_1770_5 or SGB_008__k141_28360_1
Subsystem: Glutamate metabolism

1. Glyoxylate dehydrogenase, EC 1.2.3.5
   Glyoxylate + H2O + O2 => Hydrogen peroxide + H+ + Oxalate  (cytosol)
   Genes: SGB_008__k141_31999_1
2. Serine-glyoxilate aminotransferase, EC 2.6.1.45
   Glyoxylate + L-Serine <=> Glycine + Hydroxypyruvate  (cytosol)
Subsystem: Glyoxylate and dicarboxylate metabolism

1. Glycerate kinase, EC 2.7.1.31
   ATP + (R)-Glycerate => 3-Phospho-D-glycerate + ADP + H+  (cytosol)
Subsystem: Glyoxylate Metabolism

1. Glycerol kinase (reversible)
   ATP + Glycerol => ADP + Glycerol 3-phosphate + H+  (cytosol)
2. NAD diphosphatase, peroxisomal
   H2O + NAD+ <=> AMP + NMN + 2 H+  (cytosol)
Subsystem: Lipid Metabolism

1. Hydroxylamine reductase, EC 1.7.1.10, 1.7.99.1
   2 H+ + Hydroxylamine + NADH <=> H2O + NAD+ + Ammonium  (cytosol)
   Genes: SGB_008__k141_32351_4
Subsystem: Nitrite metabolism

1. Isocitrate dehydrogenase (NAD), EC 1.1.1.286, 1.1.1.41
   Isocitrate + NAD+ <=> 2-Oxoglutarate + CO2 + NADH  (cytosol)
   Genes: SGB_008__k141_55538_5
Subsystem: Citrate cycle (TCA cycle)

1. ID6P
   D-Fructose 6-phosphate + ITP => D-Fructose 1,6-bisphosphate + H+ + IDP  (cytosol)
Subsystem: Fructose and mannose metabolism

1. Ketol-acid reductoisomerase
   (S)-2-Aceto-2-hydroxybutanoate => (R)-3-Hydroxy-3-methyl-2-oxopentanoate  (cytosol)
   Genes: SGB_008__k141_1683_2
2. Ketol-acid reductoisomerase, (R)-2,3-Dihydroxy-3-methylpentanoate forming
   (R)-3-Hydroxy-3-methyl-2-oxopentanoate + H+ + NADPH => (R)-2,3-Dihydroxy-3-methylpentanoate + NADP+  (cytosol)
   Genes: SGB_008__k141_1683_2
Subsystem: Amino acid metabolism: Valine, Leucine and Isoleucine biosynthesis

1. L-alanyl-gamma-L-glutamate peptidase, EC 3.4.13.18
   L-alanine-L-glutamate + H2O => L-Alanine + L-Glutamate  (cytosol)
   Genes: SGB_008__k141_10311_4
Subsystem: Murein Recycling

1. Manose epimerase
   D-Mannose <=> D-Glucose  (cytosol)
Subsystem: Alternate Carbon

1. Methylenetetrahydrofolate dehydrogenase (NADP), EC 1.5.1.5
   5,10-Methylenetetrahydrofolate + NADP+ <=> 5,10-Methenyltetrahydrofolate + NADPH  (cytosol)
2. 5 10 methylenetetrahydrofolatereductase  NADPH, EC 1.5.1.20
   2 H+ + 5,10-Methylenetetrahydrofolate + NADPH => 5-Methyltetrahydrofolate + NADP+  (cytosol)
   Genes: SGB_008__k141_12371_5
Subsystem: Folate Metabolism

1. Nicotinate-mononucleotide adenylyltransferase, EC 6.3.5.1
   ATP + Deamino-NAD+ + L-Glutamine + H2O => AMP + L-Glutamate + H+ + NAD+ + Diphosphate  (cytosol)
   Genes: SGB_008__k141_41946_2
2. Nucleotide phosphatase, EC 2.4.2.1
   H+ + Nicotinate + Alpha-D-Ribose 1-phosphate => Nicotinate D-ribonucleoside + Phosphate  (cytosol)
Subsystem: NAD Metabolism

1. Nucleoside diphosphate kinase  ATPIDP, EC 2.7.4.6
   ATP + IDP <=> ADP + ITP  (cytosol)
   Genes: SGB_008__k141_7875_3
Subsystem: Purine metabolism

1. Ammomnium proton dissociation
   H+ + Ammonia <=> Ammonium  (cytosol)
   Genes: none (spontaneous)
Subsystem: Other

1. Nucleoside-triphosphatase (ATP), EC 3.6.1.15, 3.6.1.3, 3.6.1.5, 3.6.1.8, 3.6.3.1, 3.6.3.10, 3.6.3.11, 3.6.3.12, 3.6.3.14, 3.6.3.15, 3.6.3.16, 3.6.3.17, 3.6.3.18, 3.6.3.19, 3.6.3.2, 3.6.3.20, 3.6.3.21, 3.6.3.22, 3.6.3.23, 3.6.3.24, 3.6.3.25, 3.6.3.26, 3.6.3.27, 3.6.3.28, 3.6.3.29, 3.6.3.3, 3.6.3.30, 3.6.3.31, 3.6.3.32, 3.6.3.33, 3.6.3.34, 3.6.3.35, 3.6.3.36, 3.6.3.37, 3.6.3.38, 3.6.3.39, 3.6.3.4, 3.6.3.40, 3.6.3.41, 3.6.3.42, 3.6.3.43, 3.6.3.44, 3.6.3.46, 3.6.3.47, 3.6.3.48, 3.6.3.49, 3.6.3.5, 3.6.3.50, 3.6.3.51, 3.6.3.52, 3.6.3.53, 3.6.3.54, 3.6.3.6, 3.6.3.7, 3.6.3.8, 3.6.3.9, 3.6.4.1, 3.6.4.10, 3.6.4.11, 3.6.4.12, 3.6.4.13, 3.6.4.2, 3.6.4.3, 3.6.4.4, 3.6.4.5, 3.6.4.6, 3.6.4.7, 3.6.4.8, 3.6.4.9
   ATP + H2O => ADP + H+ + Phosphate  (cytosol)
   Genes: SGB_008__k141_38843_8
2. ATP maintenance requirement, EC 3.6.1.15, 3.6.1.3, 3.6.1.5
   ATP + H2O => ADP + H+ + Phosphate  (cytosol)
Subsystem: Biomass and maintenance functions

1. 2-oxoisovalerate dehydrogenase (acylating; 4-methyl-2-oxopentaoate), EC 1.2.1.25
   4-Methyl-2-oxopentanoate + CoA + NAD+ <=> CO2 + Isovaleryl-CoA + NADH  (cytosol)
Subsystem: Valine, leucine and isoleucine degradation

1. 2-oxoglutarate synthase (rev), EC 1.2.7.3
   2-Oxoglutarate + CoA + Oxidized ferredoxin => H+ + CO2 + Reduced ferredoxin + Succinyl-CoA  (cytosol)
   Genes: SGB_008__k141_50337_3
Subsystem: TCA cycle

1. PC2DHG
   Dihydrosirohydrochlorin + NADP+ => H+ + NADPH + Sirohydrochlorin  (cytosol)
   Genes: SGB_008__k141_7833_5
Subsystem: Porphyrin and chlorophyll metabolism

1. Inorganic diphosphatase, EC 3.6.1.1
   H2O + Diphosphate => H+ + 2 Phosphate  (cytosol)
   Genes: SGB_008__k141_50983_5
Subsystem: Anaplerotic Reactions

1. 4'-Phosphopantothenate:L-cysteine ligase, EC 6.3.2.5
   D-4'-Phosphopantothenate + ATP + L-Cysteine => N-((R)-4-Phosphopantothenoyl)-L-cysteine + AMP + H+ + Diphosphate  (cytosol)
   Genes: SGB_008__k141_7108_3
Subsystem: CoA Biosynthesis

1. Phosphoribosylformylglycinamidine synthase, EC 6.3.5.3
   ATP + N2-Formyl-N1-(5-phospho-D-ribosyl)glycinamide + L-Glutamine + H2O => ADP + 2-(Formamido)-N1-(5-phospho-D-ribosyl)acetamidine + L-Glutamate + 2 H+ + Phosphate  (cytosol)
   Genes: SGB_008__k141_8111_2 and SGB_008__k141_8586_1
2. Phosphoribosylaminoimidazole synthetase, EC 6.3.3.1
   ATP + 2-(Formamido)-N1-(5-phospho-D-ribosyl)acetamidine => ADP + 5-amino-1-(5-phospho-D-ribosyl)imidazole + H+ + Phosphate  (cytosol)
   Genes: SGB_008__k141_6000_1
Subsystem: Nucleotides and nucleic acids

1. Pseudouridylate synthase
   Alpha-D-Ribose 5-phosphate + Uracil => H2O + Pseudouridine 5 phosphate  (cytosol)
Subsystem: Translation

1. Sulfate adenylyltransferase, EC 2.7.7.4
   ATP + H+ + Sulfate => Adenosine 5'-phosphosulfate + Diphosphate  (cytosol)
   Genes: SGB_008__k141_17535_1
Subsystem: Nucleotides

1. Serine-pyruvate aminotransferase, EC 2.6.1.51
   Pyruvate + L-Serine => L-Alanine + Hydroxypyruvate  (cytosol)
   Genes: SGB_008__k141_7108_5
Subsystem: Alanine, aspartate and glutamate metabolism

1. 5,6,7,8-Tetrahydrofolate:NAD+ oxidoreductase, EC 1.5.1.3
   Folate + 2 H+ + 2 NADH => 2 NAD+ + 5,6,7,8-Tetrahydrofolate  (cytosol)
Subsystem: Folate biosynthesis

1. Tryptophan transaminase, EC 2.6.1.27
   2-Oxoglutarate + L-Tryptophan <=> L-Glutamate + Indolepyruvate  (cytosol)
   Genes: SGB_008__k141_3446_1
Subsystem: Tryptophan metabolism

1. UDP-N-acetylglucosamine diphosphorylase
   N-Acetyl-D-glucosamine 1-phosphate + UTP + H+ => Diphosphate + UDP-N-acetyl-D-glucosamine  (cytosol)
Subsystem: Cell Wall/Membrane/Envelope Metabolism